Organism: Homo sapiens
Category: Metabolic

Summary
A triglyceride (TG, triacylglycerol, TAG, or triacylglyceride) is an ester derived from glycerol and three fatty acids. Triglycerides are the main constituents of body fat in humans and other animals, as well as vegetable fat. They are also present in the blood to enable the bidirectional transference of adipose fat and blood glucose from the liver, and are a major component of human skin oils. (Wikipedia) De novo biosynthesis of triglycerides is also known as the phosphatidic acid pathway, and it is mainly associated with the liver and adipose tissue. All membrane-localized enzymes are coloured dark green in the image. First, dihydroxyacetone phosphate (or glycerone phosphate) from glycolysis is used by the cytosolic enzyme glycerol-3-phosphate dehydrogenase [NAD(+)] to synthesize sn-glycerol 3-phosphate. Second, the mitochondrial outer membrane enzyme glycerol-3-phosphate acyltransferase esterifies an acyl-group to the sn-1 position of sn-glycerol 3-phosphate to form 1-acyl-sn-glycerol 3-phosphate (lysophosphatidic acid or LPA). The next three steps are localized to the endoplasmic reticulum membrane. The enzyme 1-acyl-sn-glycerol-3-phosphate acyltransferase converts LPA into phosphatidic acid (1,2-diacyl-sn-glycerol 3-phosphate) by esterifying an acyl-group to the sn-2 position of the glycerol backbone. Next, magnesium-dependent phosphatidate phosphatase catalyzes the conversion of phosphatidic acid into diacylglycerol. Last, the enzyme diacylglycerol O-acyltransferase synthesizes triacylglycerol from diacylglycerol and a fatty acyl-CoA.

Proteins
Glycerol-3-phosphate acyltransferase 1, mitochondrial (GPAM, Q9HCL2); Glycerol-3-phosphate dehydrogenase [NAD(+)], cytoplasmic (GPD1, P21695); 1-acyl-sn-glycerol-3-phosphate acyltransferase alpha (AGPAT1, Q99943); Diacylglycerol O-acyltransferase 1 (DGAT1, O75907); Phosphatidate phosphatase LPIN1 (LPIN1, Q14693)

Metabolites
Coenzyme A; DG(20:2(11Z,14Z)/20:5(5Z,8Z,11Z,14Z,17Z)/0:0); Dihydroxyacetone phosphate; Docosadienoyl-CoA; Eicosadienoyl-CoA; Eicosapentaenoyl-CoA; Glycerol 3-phosphate; Hydrogen Ion; LPA(20:2(11Z,14Z)/0:0); NAD; NADH; PA(20:2(11Z,14Z)/20:5(5Z,8Z,11Z,14Z,17Z)); Phosphate; TG(20:2(11Z,14Z)/20:5(5Z,8Z,11Z,14Z,17Z)/22:2(13Z,16Z)); Water

Reactions
1. NADH + Dihydroxyacetone phosphate + Hydrogen Ion => NAD + Glycerol 3-phosphate; catalysed by Glycerol-3-phosphate dehydrogenase [NAD(+)], cytoplasmic (GPD1)
2. Eicosadienoyl-CoA + Glycerol 3-phosphate => Coenzyme A + LPA(20:2(11Z,14Z)/0:0); catalysed by Glycerol-3-phosphate acyltransferase 1, mitochondrial (GPAM)
3. Eicosapentaenoyl-CoA + LPA(20:2(11Z,14Z)/0:0) => Coenzyme A + PA(20:2(11Z,14Z)/20:5(5Z,8Z,11Z,14Z,17Z)); catalysed by 1-acyl-sn-glycerol-3-phosphate acyltransferase alpha (AGPAT1)
4. Water + PA(20:2(11Z,14Z)/20:5(5Z,8Z,11Z,14Z,17Z)) => DG(20:2(11Z,14Z)/20:5(5Z,8Z,11Z,14Z,17Z)/0:0) + Phosphate; catalysed by Phosphatidate phosphatase LPIN1 (LPIN1)
5. DG(20:2(11Z,14Z)/20:5(5Z,8Z,11Z,14Z,17Z)/0:0) + Docosadienoyl-CoA => Coenzyme A + TG(20:2(11Z,14Z)/20:5(5Z,8Z,11Z,14Z,17Z)/22:2(13Z,16Z)); catalysed by Diacylglycerol O-acyltransferase 1 (DGAT1)

Linked pathways
Glycolysis via Dihydroxyacetone phosphate

References
PMID 18238778, PMID 21873652, PMID 16214399, PMID 8944226, PMID 24549054, PMID 7772607, PMID 14702039, PMID 17974005

Pathway: De Novo Triacylglycerol Biosynthesis TG(20:2(11Z,14Z)/20:5(5Z,8Z,11Z,14Z,17Z)/22:2(13Z,16Z)) (SMP0034743, PW035645)